Path2Models BMID000000141612: Tetracycline biosynthesis
Organism: Sulfolobus solfataricus (strain ATCC 35092 / DSM 1617 / JCM 11322 / P2)
1 reaction and 3 genes.
The model assigns no subsystems; reactions are grouped by the KEGG pathway of their KEGG reaction, so a group may be only a fragment of its pathway. Arrows are two-way because the pipeline did not curate directions.

1. Acetyl-CoA:carbon-dioxide ligase (ADP-forming), EC 6.4.1.2
   H(+) + malonyl-CoA(5-) + ADP + phosphate <=> acetyl-CoA(4-) + ATP + bicarbonate  (intracellular)
   Genes: SSO_RS11960 or SSO_RS11965 or SSO_RS11970
   KEGG R00742

Genes: SSO_RS11960, SSO_RS11965, SSO_RS11970